One subsystem of Recon3D_copy (cdanielmachado/fluxbound), a genome-scale metabolic model of Homo sapiens: 5 reactions and 7 genes.
The model file names no subsystems; reactions are grouped by the subsystem or pathway that their identifiers have in BiGG, VMH, KEGG or MetaCyc, so a group may be only a fragment of its pathway.

1. Aminoacetone:oxygen oxidoreductase(deaminating)(flavin-containing), EC 1.4.3.4, 1.4.3.21, 1.4.3.6
   Aminoacetone + H2O + O2 -> Hydrogen peroxide + Methylglyoxal + Ammonium  (cytosol)
   Genes: AOC3

2. Aldose reductase (methylglyoxal), EC 1.1.1.-
   H+ + Methylglyoxal + NADPH -> Acetol cytosol + NADP+  (cytosol)
   Genes: AKR1A1 or AKR7A2 or AKR1A1 or AKR1B1

3. Lactoylglutathione lyase, EC 4.4.1.5
   Reduced glutathione + Methylglyoxal -> (R)-S-Lactoylglutathione  (cytosol)
   Genes: GLO1

4. Hydroxyacylglutathione hydrolase, EC 3.1.2.6
   H2O + (R)-S-Lactoylglutathione -> Reduced glutathione + H+ + D-Lactate  (cytosol)
   Genes: HAGH or HAGHL or HAGHL

5. Methylglyoxal synthase, EC 4.2.3.3
   Dihydroxyacetone phosphate -> Methylglyoxal + Phosphate  (cytosol)

Subsystem: Methylglyoxal Metabolism